Glycine, serine and threonine metabolism - Sphingobium sp. SYK-6
KEGG pathway ssy00260
Organism: Sphingobium sp. SYK-6 (Prokaryotes > Bacteria > Alphaproteobacteria > Sphingobium)
Derived from the reference map by orthology, which does not show that the pathway is active here.
Class: Metabolism > Amino acid metabolism

[Threonine biosynthesis, aspartate => homoserine => threonine (module M00018, complete in this genome)]
1. L-Aspartate => 4-Phospho-L-aspartate. ATP + L-Aspartate <=> ADP + 4-Phospho-L-aspartate (R00480, EC 2.7.2.4). Catalysed by aspartate kinase: SLG_08080, lysC (SLG_14580).
2. 4-Phospho-L-aspartate => L-Aspartate 4-semialdehyde. L-Aspartate 4-semialdehyde + Orthophosphate + NADP+ <=> 4-Phospho-L-aspartate + NADPH + H+ (R02291, EC 1.2.1.11). Catalysed by aspartate-semialdehyde dehydrogenase: SLG_05170, asd (SLG_23720).
3. L-Aspartate 4-semialdehyde <=> L-Homoserine. L-Homoserine + NAD+ <=> L-Aspartate 4-semialdehyde + NADH + H+ (R01773, EC 1.1.1.3). Catalysed by homoserine dehydrogenase: thrA (SLG_14410), SLG_15630. Alternatively: L-Homoserine + NADP+ <=> L-Aspartate 4-semialdehyde + NADPH + H+ (R01775, EC 1.1.1.3). Catalysed by homoserine dehydrogenase: thrA, SLG_15630.
4. L-Homoserine => O-Phospho-L-homoserine. ATP + L-Homoserine <=> ADP + O-Phospho-L-homoserine (R01771, EC 2.7.1.39). Catalysed by homoserine kinase type II: thrB (SLG_05690).
5. O-Phospho-L-homoserine => L-Threonine. O-Phospho-L-homoserine + H2O <=> L-Threonine + Orthophosphate (R01466, EC 4.2.3.1). Catalysed by threonine synthase: thrC (SLG_08440), SLG_33650.

[Ectoine biosynthesis, aspartate => ectoine (module M00033, complete in this genome)]
1. L-Aspartate => 4-Phospho-L-aspartate. Reaction R00480 (SLG_08080, lysC), as in step 1 of module M00018.
2. 4-Phospho-L-aspartate => L-Aspartate 4-semialdehyde. Reaction R02291 (SLG_05170, asd), as in step 2 of module M00018.
3. L-Aspartate 4-semialdehyde => L-2,4-Diaminobutanoate. L-Glutamate + L-Aspartate 4-semialdehyde <=> 2-Oxoglutarate + L-2,4-Diaminobutanoate (R06977, EC 2.6.1.76). Catalysed by diaminobutyrate-2-oxoglutarate transaminase: ectB (SLG_08050).
4. L-2,4-Diaminobutanoate => N(gamma)-Acetyldiaminobutyrate. L-2,4-Diaminobutanoate + Acetyl-CoA <=> N(gamma)-Acetyldiaminobutyrate + CoA (R06978, EC 2.3.1.178). Catalysed by L-2,4-diaminobutyric acid acetyltransferase: ectA (SLG_08040).
5. N(gamma)-Acetyldiaminobutyrate => Ectoine. N(gamma)-Acetyldiaminobutyrate <=> H2O + Ectoine (R06979, EC 4.2.1.108). Catalysed by L-ectoine synthase: ectC (SLG_08060).

[Serine biosynthesis, glycerate-3P => serine (module M00020, complete in this genome)]
1. 3-Phospho-D-glycerate <=> 3-Phosphonooxypyruvate. 3-Phospho-D-glycerate + NAD+ <=> 3-Phosphonooxypyruvate + NADH + H+ (R01513, EC 1.1.1.95). Catalysed by D-3-phosphoglycerate dehydrogenase / 2-oxoglutarate reductase: serA (SLG_01250).
2. 3-Phosphonooxypyruvate <=> O-Phospho-L-serine. O-Phospho-L-serine + 2-Oxoglutarate <=> 3-Phosphonooxypyruvate + L-Glutamate (R04173, EC 2.6.1.52). Catalysed by phosphoserine aminotransferase: serC (SLG_01240).
3. O-Phospho-L-serine => L-Serine. O-Phospho-L-serine + H2O <=> L-Serine + Orthophosphate (R00582, EC 3.1.3.3). Catalysed by phosphoserine phosphatase: serB (SLG_20680).

[Further reactions]
Glycine <=> L-Serine. 5,10-Methylenetetrahydrofolate + Glycine + H2O <=> Tetrahydrofolate + L-Serine (R00945, EC 2.1.2.1). Catalysed by glycine hydroxymethyltransferase: glyA (SLG_29740).
L-Serine => Pyruvate. L-Serine <=> Pyruvate + Ammonia (R00220, EC 4.3.1.19). Catalysed by threonine dehydratase: SLG_11820, SLG_24380, SLG_25780, SLG_32560.
Dihydrolipoylprotein => Lipoylprotein. Dihydrolipoylprotein + NAD+ <=> Lipoylprotein + NADH + H+ (R03815, EC 1.8.1.4). Catalysed by dihydrolipoyl dehydrogenase: pdhD (SLG_00750), lpd (SLG_09680), pdhD (SLG_36250).
Ectoine => 5-Hydroxyectoine. Ectoine + 2-Oxoglutarate + Oxygen <=> 5-Hydroxyectoine + Succinate + CO2 (R08050, EC 1.14.11.55). Catalysed by ectoine hydroxylase: ectD (SLG_08070).
L-Threonine <=> Glycine. L-Threonine <=> Glycine + Acetaldehyde (R00751, EC 4.1.2.48). Catalysed by threonine aldolase: ltaA (SLG_38980).
Glycine <=> Glyoxylate. Glycine + 2-Oxoglutarate <=> Glyoxylate + L-Glutamate (R00372, EC 2.6.1.44). Catalysed by alanine-glyoxylate transaminase / serine-glyoxylate transaminase / serine-pyruvate transaminase: SLG_07590.
Glycine => 5-Aminolevulinate. Succinyl-CoA + Glycine <=> 5-Aminolevulinate + CoA + CO2 (R00830, EC 2.3.1.37). Catalysed by 5-aminolevulinate synthase: SLG_20350.
Glycine <=> L-Allothreonine. L-Allothreonine <=> Glycine + Acetaldehyde (R06171, EC 4.1.2.48). Catalysed by threonine aldolase: ltaA.
L-Threonine => 2-Oxobutanoate. L-Threonine <=> 2-Oxobutanoate + Ammonia (R00996, EC 4.3.1.19). Catalysed by threonine dehydratase: SLG_11820, SLG_24380, SLG_25780, SLG_32560.
L-Serine <=> Hydroxypyruvate. L-Serine + Pyruvate <=> Hydroxypyruvate + L-Alanine (R00585, EC 2.6.1.51). Catalysed by alanine-glyoxylate transaminase / serine-glyoxylate transaminase / serine-pyruvate transaminase: SLG_07590.
L-Serine <=> Glycine. L-Serine + Glyoxylate <=> Hydroxypyruvate + Glycine (R00588, EC 2.6.1.45). Catalysed by alanine-glyoxylate transaminase / serine-glyoxylate transaminase / serine-pyruvate transaminase: SLG_07590.
L-Serine => Phosphatidylserine. CDP-diacylglycerol + L-Serine <=> CMP + Phosphatidylserine (R01800, EC 2.7.8.8). Catalysed by CDP-diacylglycerol---serine O-phosphatidyltransferase: pssA (SLG_15420).
L-Serine => L-Tryptophan. L-Serine + Indoleglycerol phosphate <=> L-Tryptophan + D-Glyceraldehyde 3-phosphate + H2O (R02722, EC 4.2.1.20). Catalysed by tryptophan synthase alpha chain: trpA (SLG_13690); tryptophan synthase beta chain: trpB (SLG_13710).
D-Glycerate <=> Hydroxypyruvate. D-Glycerate + NAD+ <=> Hydroxypyruvate + NADH + H+ (R01388, EC 1.1.1.29). Catalysed by glycerate dehydrogenase: SLG_03630.
D-Glycerate => 2-Phospho-D-glycerate. D-Glycerate + ATP <=> 2-Phospho-D-glycerate + ADP (R08572, EC 2.7.1.165). Catalysed by glycerate 2-kinase: SLG_03640.
2-Phospho-D-glycerate <=> 3-Phospho-D-glycerate (R01518, EC 5.4.2.11). Catalysed by 2,3-bisphosphoglycerate-dependent phosphoglycerate mutase: gpm (SLG_05370).

[Modules complete in this genome]
Serine biosynthesis, glycerate-3P => serine (M00020)
Ectoine biosynthesis, aspartate => ectoine (M00033)
Threonine biosynthesis, aspartate => homoserine => threonine (M00018)
